One subsystem of Path2Models BMID000000140557, a genome-scale metabolic model of Shewanella violacea (strain JCM 10179 / CIP 106290 / LMG 19151 / DSS12): 35 reactions and 65 genes.
The model assigns no subsystems; reactions are grouped by the KEGG pathway of their KEGG reaction, so a group may be only a fragment of its pathway. Arrows are two-way because the pipeline did not curate directions.

- H(+) + GDP-4-dehydro-6-deoxy-alpha-D-mannose(2-) + NADPH <-> GDP-beta-L-fucose(2-) + NADP(+) in the intracellular. GDP-L-fucose:NADP+ 4-oxidoreductase (3,5-epimerizing) (EC 1.1.1.271), encoded by SVI_1479 or MetaCyc_GCRO_1511_MONOMER.
- H(+) + UDP-N-acetyl-3-O-(1-carboxylatovinyl)-alpha-D-glucosamine + NADPH <-> NADP(+) + UDP-N-acetyl-alpha-D-muramate in the intracellular. UDP-N-acetylmuramate:NADP+ oxidoreductase (EC 1.1.1.158), encoded by SVI_4179 or MetaCyc_GCRO_4338_MONOMER.
- H(+) + NADH(2-) + UDP-N-acetyl-3-O-(1-carboxylatovinyl)-alpha-D-glucosamine <-> UDP-N-acetyl-alpha-D-muramate + NAD(+) in the intracellular. UDP-N-acetylmuramate:NADP+ oxidoreductase (EC 1.1.1.158), encoded by SVI_4179.
- H2O + UDP-D-glucose(2-) + 2 NAD(+) <-> 3 H(+) + 2 NADH(2-) + UDP-alpha-D-glucuronate(3-) in the intracellular. UDP-glucose:NAD+ 6-oxidoreductase (EC 1.1.1.22), encoded by SVI_1495 or MetaCyc_GCRO_1527_MONOMER.
- H2O + 2 NAD(+) + UDP-N-acetyl-alpha-D-mannosamine <-> 3 H(+) + 2 NADH(2-) + UDP-N-acetyl-alpha-D-mannosaminouronate in the intracellular. UDP-N-acetyl-D-mannosamine:NAD+ 1-oxidoreductase (EC 1.1.1.336), encoded by SVI_0619.
- UDP-alpha-D-galacturonate <-> UDP-alpha-D-glucuronate(3-) in the intracellular. UDP-glucuronate 4-epimerase (EC 5.1.3.6), encoded by SVI_1494.
- H2O + GDP-4-dehydro-6-deoxy-alpha-D-mannose(2-) <-> GDP-alpha-D-mannose in the intracellular. GDP-mannose 4,6-hydro-lyase (GDP-4-dehydro-6-deoxy-D-mannose-forming) (EC 4.2.1.47), encoded by SVI_1471 or MetaCyc_GCRO_1503_MONOMER or MetaCyc_GCRO_1509_MONOMER or MetaCyc_GCRO_1510_MONOMER.
- H(+) + GTP + alpha-D-mannose 1-phosphate(2-) <-> diphosphate(3-) + GDP-alpha-D-mannose in the intracellular. GTP:alpha-D-mannose-1-phosphate guanylyltransferase (EC 2.7.7.13), encoded by SVI_1469 or SVI_3981 or MetaCyc_GCRO_1501_MONOMER or MetaCyc_GCRO_4124_MONOMER.
- H(+) + GDP-alpha-D-mannose + phosphate <-> H(+) + GDP(2-) + alpha-D-mannose 1-phosphate(2-) in the intracellular. GDP:D-mannose-1-phosphate guanylyltransferase (EC 2.7.7.22), encoded by SVI_1469 or SVI_3981 or MetaCyc_GCRO_1501_MONOMER or MetaCyc_GCRO_4124_MONOMER.
- alpha-D-mannose 1-phosphate(2-) <-> D-mannopyranose 6-phosphate(2-) in the intracellular. D-mannose 6-phosphate 1,6-phosphomutase (EC 5.4.2.8), encoded by SVI_1470 or SVI_3038 or SVI_3982 or MetaCyc_GCRO_1502_MONOMER or MetaCyc_GCRO_3143_MONOMER or MetaCyc_GCRO_4125_MONOMER.
- beta-D-fructofuranose 6-phosphate(2-) <-> D-mannopyranose 6-phosphate(2-) in the intracellular. D-mannose-6-phosphate aldose-ketose-isomerase (EC 5.3.1.8), encoded by MetaCyc_GCRO_3472_MONOMER.
- H(+) + diphosphate(3-) + UDP-D-glucose(2-) <-> H(+) + UTP (3-) + alpha-D-glucose 1-phosphate(2-) in the intracellular. UTP:alpha-D-glucose-1-phosphate uridylyltransferase (EC 2.7.7.9), encoded by SVI_1497 or SVI_1531 or MetaCyc_GCRO_1529_MONOMER or MetaCyc_GCRO_1563_MONOMER.
- alpha-D-glucose 6-phosphate(2-) <-> alpha-D-glucose 1-phosphate(2-) in the intracellular. alpha-D-Glucose 1-phosphate 1,6-phosphomutase (EC 5.4.2.10, 5.4.2.2, 5.4.2.5, 5.4.2.6, 5.4.2.8), encoded by SVI_2038 or MetaCyc_GCRO_2107_MONOMER or MetaCyc_GCRO_3143_MONOMER.
- alpha-D-galactose 1-phosphate(2-) + UDP-D-glucose(2-) <-> alpha-D-glucose 1-phosphate(2-) + UDP-alpha-D-galactose in the intracellular. UDP-glucose:alpha-D-galactose-1-phosphate uridylyltransferase (EC 2.7.7.12), encoded by SVI_1984 or MetaCyc_GCRO_2053_MONOMER.
- H(+) + ATP + alpha-D-glucose 1-phosphate(2-) <-> diphosphate(3-) + ADP-D-glucose in the intracellular. ATP:alpha-D-glucose-1-phosphate adenylyltransferase (EC 2.7.7.27), encoded by SVI_1078 or MetaCyc_GCRO_1109_MONOMER.
- H(+) + diphosphate(3-) + UDP-N-acetyl-alpha-D-glucosamine(2-) <-> H(+) + UTP (3-) + N-acetyl-alpha-D-glucosamine 1-phosphate(2-) in the intracellular. UTP:N-acetyl-alpha-D-glucosamine-1-phosphate uridylyltransferase (EC 2.7.7.23), encoded by SVI_4332 or MetaCyc_GCRO_4501_MONOMER.
- H(+) + CoA + N-acetyl-alpha-D-glucosamine 1-phosphate(2-) <-> acetyl-CoA(4-) + alpha-D-glucosamine 1-phosphate(1-) in the intracellular. Acetyl-CoA:D-glucosamine-1-phosphate N-acetyltransferase (EC 2.3.1.157), encoded by SVI_4332 or MetaCyc_GCRO_4501_MONOMER.
- H(+) + CoA + N-acetyl-D-glucosamine 6-phosphate <-> acetyl-CoA(4-) + 2-ammonio-2-deoxy-D-glucopyranose 6-phosphate(1-) in the intracellular. acetyl-CoA:D-glucosamine-6-phosphate N-acetyltransferase (EC 2.3.1.4), encoded by SVI_1024.
- L-glutamine zwitterion + beta-D-fructofuranose 6-phosphate(2-) <-> 2-ammonio-2-deoxy-D-glucopyranose 6-phosphate(1-) + L-glutamate in the intracellular. L-glutamine:D-fructose-6-phosphate isomerase (deaminating) (EC 2.6.1.16), encoded by SVI_4329 or SVI_2724 or SVI_3567 or MetaCyc_GCRO_4498_MONOMER.
- H2O + 2-ammonio-2-deoxy-D-glucopyranose 6-phosphate(1-) <-> NH4(+) + beta-D-fructofuranose 6-phosphate(2-) in the intracellular. D-glucosamine-6-phosphate aminohydrolase (ketol isomerizing) (EC 3.5.99.6), encoded by SVI_3567 or SVI_2724 or SVI_4329 or MetaCyc_GCRO_3704_MONOMER.
- beta-D-fructofuranose 6-phosphate(2-) <-> alpha-D-glucose 6-phosphate(2-) in the intracellular. alpha-D-Glucose 6-phosphate ketol-isomerase (EC 5.3.1.9), encoded by SVI_0985 or MetaCyc_GCRO_1012_MONOMER.
- 2 H(+) + alpha-D-glucose 6-phosphate(2-) + Protein histidine <-> D-glucopyranose + Protein N(pi)-phospho-L-histidine in the intracellular. Protein-N(pai)-phosphohistidine:sugar N(pai)-phosphotransferase (EC 2.7.1.69), encoded by SVI_1936.
- 2 H(+) + N-acetyl-beta-muramate 6-phosphate + Protein histidine <-> N-acetylmuramate + Protein N(pi)-phospho-L-histidine in the intracellular. Protein-N(pai)-phosphohistidine:sugar N(pai)-phosphotransferase (EC 2.7.1.69), encoded by SVI_1936.
- H(+) + ADP + beta-D-fructofuranose 6-phosphate(2-) <-> beta-D-fructofuranose + ATP in the intracellular. ATP:D-fructose 6-phosphotransferase (EC 2.7.1.1, 2.7.1.4), encoded by SVI_1525.
- H2O + N-acetyl-D-glucosamine 6-phosphate <-> acetate + 2-ammonio-2-deoxy-D-glucopyranose 6-phosphate(1-) in the intracellular. N-Acetyl-D-glucosamine-6-phosphate amidohydrolase (EC 3.5.1.25), encoded by SVI_1024 or MetaCyc_GCRO_1051_MONOMER.
- alpha-D-glucosamine 1-phosphate(1-) <-> 2-ammonio-2-deoxy-D-glucopyranose 6-phosphate(1-) in the intracellular. D-Glucosamine 1-phosphate 1,6-phosphomutase (EC 5.4.2.10, 5.4.2.2), encoded by SVI_0623 or SVI_3294 or MetaCyc_GCRO_648_MONOMER or MetaCyc_GCRO_3417_MONOMER.
- H(+) + diphosphate(3-) + UDP-alpha-D-galactose <-> H(+) + UTP (3-) + alpha-D-galactose 1-phosphate(2-) in the intracellular. UTP:alpha-D-galactose-1-phosphate uridylyltransferase (EC 2.7.7.10), encoded by SVI_1984 or MetaCyc_GCRO_2053_MONOMER.
- H(+) + alpha-D-galactose 1-phosphate(2-) + ADP <-> ATP + D-galactopyranose in the intracellular. ATP:D-galactose 1-phosphotransferase (EC 2.7.1.6), encoded by SVI_3713.
- UDP-D-glucose(2-) <-> UDP-alpha-D-galactose in the intracellular. UDP-glucose 4-epimerase (EC 5.1.3.2), encoded by SVI_1530 or MetaCyc_GCRO_1522_MONOMER or MetaCyc_GCRO_1562_MONOMER.
- H2O + UDP-N-acetyl-alpha-D-glucosamine(2-) <-> H(+) + UDP + N-acetyl-alpha-D-mannosamine in the intracellular. UDP-N-acetyl-D-glucosamine 2-epimerase (EC 3.2.1.-, 3.2.1.183, 5.1.3.14), encoded by SVI_0618 or MetaCyc_GCRO_643_MONOMER.
- UDP-N-acetyl-alpha-D-glucosamine(2-) <-> UDP-N-acetyl-alpha-D-mannosamine in the intracellular. UDP-N-acetyl-D-glucosamine 2-epimerase (EC 5.1.3.14), encoded by SVI_0618 or MetaCyc_GCRO_643_MONOMER.
- UDP-N-acetyl-alpha-D-glucosamine(2-) + phosphoenolpyruvate <-> UDP-N-acetyl-3-O-(1-carboxylatovinyl)-alpha-D-glucosamine + phosphate in the intracellular. Phosphoenolpyruvate:UDP-N-acetyl-D-glucosamine 1-carboxyvinyl-transferase (EC 2.5.1.7), encoded by SVI_0428 or MetaCyc_GCRO_437_MONOMER.
- N,N'-diacetylchitobiose + H2O <-> 2 N-acetyl-D-glucosamine in the intracellular. chitobiose N-acetylglucosaminohydrolase (EC 3.2.1.52), encoded by SVI_1022 or SVI_2765 or MetaCyc_GCRO_2867_MONOMER.
- H2O + chitin <-> N-acetyl-D-glucosamine + chitin in the intracellular. D-Mannitol:NAD+ 2-oxidoreductase (EC 3.2.1.14), encoded by SVI_0856 or SVI_1805 or SVI_1806 or SVI_3206.
- H2O + chitin <-> N-acetyl-D-glucosaminide + chitin in the intracellular. [1,4-(N-Acetyl-beta-D-glucosaminyl)]n glycanohydrolase (EC 3.2.1.14), encoded by SVI_0856 or SVI_1805 or SVI_1806 or SVI_3206.

Genes: SVI_1936, SVI_0985, MetaCyc_GCRO_1012_MONOMER, SVI_2038, MetaCyc_GCRO_2107_MONOMER, MetaCyc_GCRO_3143_MONOMER, SVI_1497, SVI_1531, MetaCyc_GCRO_1529_MONOMER, MetaCyc_GCRO_1563_MONOMER, SVI_1495, MetaCyc_GCRO_1527_MONOMER, SVI_1525, SVI_1470, SVI_3038, SVI_3982, MetaCyc_GCRO_1502_MONOMER, MetaCyc_GCRO_4125_MONOMER, SVI_1479, MetaCyc_GCRO_1511_MONOMER, SVI_1471, MetaCyc_GCRO_1503_MONOMER, MetaCyc_GCRO_1509_MONOMER, MetaCyc_GCRO_1510_MONOMER, SVI_1469, SVI_3981, MetaCyc_GCRO_1501_MONOMER, MetaCyc_GCRO_4124_MONOMER, SVI_1530, MetaCyc_GCRO_1522_MONOMER, MetaCyc_GCRO_1562_MONOMER, SVI_1984, MetaCyc_GCRO_2053_MONOMER, SVI_3713, SVI_4329, SVI_2724, SVI_3567, MetaCyc_GCRO_4498_MONOMER, SVI_1494, SVI_1078, MetaCyc_GCRO_1109_MONOMER, SVI_4332, MetaCyc_GCRO_4501_MONOMER, SVI_0618, MetaCyc_GCRO_643_MONOMER, MetaCyc_GCRO_3704_MONOMER, SVI_1024, MetaCyc_GCRO_1051_MONOMER, SVI_0623, SVI_3294, MetaCyc_GCRO_648_MONOMER, MetaCyc_GCRO_3417_MONOMER, SVI_0619, SVI_0428, MetaCyc_GCRO_437_MONOMER, SVI_4179, MetaCyc_GCRO_4338_MONOMER, SVI_1022, SVI_2765, MetaCyc_GCRO_2867_MONOMER, SVI_0856, SVI_1805, SVI_1806, SVI_3206, MetaCyc_GCRO_3472_MONOMER

Subsystem: Amino sugar and nucleotide sugar metabolism